thiamine salvage IV (yeast) in an organism or community that the file does not name
Subsystem of C_beijerinckii_13821 (DriesClose/Validation-PaRMMoSaHN), a genome-scale metabolic model of an organism or community that the file does not name. It holds 8 reactions and 4 genes.

reaction | equation | compartment | EC | gene rule | PMID
rxn00440_c0: ATP:thiamine diphosphotransferase | ATP + Thiamin → H+ + TPP + AMP | cytosol | 2.7.6.2 | - | -
rxn00437_c0: ATP:thiamine-diphosphate phosphotransferase | TPP + ATP → ADP + Thiamin triphosphate | cytosol | 2.7.6.2 | - | -
rxn01537_c0: Thiamin hydrolase | H2O + Thiamin → H+ + Toxopyrimidine + 4-Methyl-5--2-hydroxyethyl-thiazole | cytosol | 3.5.99.2 | EGBHEG_01675 | -
rxn02484_c0: ATP:4-amino-5-hydroxymethyl-2-methylpyrimidine 5-phosphotransferase | ATP + Toxopyrimidine → H+ + ADP + 4-Amino-5-phosphomethyl-2-methylpyrimidine | cytosol | 2.7.1.49 | EGBHEG_08880 | -
rxn03108_c0: ATP:4-amino-2-methyl-5-phosphomethylpyrimidine phosphotransferase | H+ + ATP + 4-Amino-5-phosphomethyl-2-methylpyrimidine ⇌ ADP + 4-Amino-2-methyl-5-diphosphomethylpyrimidine | cytosol | 2.7.4.7 | EGBHEG_08880 | -
rxn02305_c0: 2-methyl-4-amino-5-hydroxymethylpyrimidine-diphosphate:4-methyl-5-(2-phosphoethyl)-thiazole 2-methyl-4-aminopyridine-5-methenyltransferase | 4-Methyl-5--2-phosphoethyl-thiazole + 4-Amino-2-methyl-5-diphosphomethylpyrimidine → PPi + Thiamine phosphate | cytosol | 2.5.1.3 | EGBHEG_08895 | -
rxn23042_c0: thiamine-phosphate diphosphorylase | H+ + 4-Amino-2-methyl-5-diphosphomethylpyrimidine + 2-(2-Carboxy-4-methylthiazol-5-yl)ethyl phosphate → PPi + CO2 + Thiamine phosphate | cytosol | 2.5.1.3 | EGBHEG_08895 | -
rxn03075_c0: ATP:4-methyl-5-(2-hydroxyethyl)-thiazole 2-phosphotransferase | ATP + 4-Methyl-5--2-hydroxyethyl-thiazole → H+ + ADP + 4-Methyl-5--2-phosphoethyl-thiazole | cytosol | 2.7.1.50 | EGBHEG_08890 | -

Genes: EGBHEG_01675, EGBHEG_08895, EGBHEG_08880, EGBHEG_08890